Results_151006_Aerobic_0.25_iMM904_NADcorrected_1127_FTHFLm_Rintala_Aerobic_g_m_n_c (tlawrence3/Tasmanian-Devil): Folate Metabolism
Organism: Saccharomyces cerevisiae S288C
15 reactions and 12 genes.
The model file names no subsystems; reactions are grouped by the subsystem or pathway that their identifiers have in BiGG, VMH, KEGG or MetaCyc, so a group may be only a fragment of its pathway.

1. Alkaline phosphatase  Dihydroneopterin (R_AKP1), EC 3.1.3.1
   2 Amino 4 hydroxy 6 erythro 1 2 3 trihydroxypropyl dihydropteridine triphosphate → Dihydroneopterin  (cytosol)
   Genes: PHO8 [YDR481C]

2. Dihydroneopterin aldolase (R_DHNPAm)
   Dihydroneopterin → 2 Amino 4 hydroxy 6 hydroxymethyl 7 8 dihydropteridine + Glycolaldehyde  (mitochondrion)
   Genes: FOL1 [YNL256W]

3. Dihydropteroate synthase  mitochondrial (R_DHPSm)
   2 Amino 4 hydroxy 6 hydroxymethyl 7 8 dihydropteridine + 4_Aminobenzoate → Dihydropteroate  (mitochondrion)
   Genes: FOL1 [YNL256W]

4. 2 amino 4 hydroxy 6 hydroxymethyldihydropteridine diphosphokinase  mitochondrial (R_HPPKm)
   2 Amino 4 hydroxy 6 hydroxymethyl 7 8 dihydropteridine → 2 Amino 4 hydroxy 6 hydroxymethyl 7 8 dihydropteridine diphosphate  (mitochondrion)
   Genes: FOL1 [YNL256W]

5. Dihydropteroate synthase  mitochondrial (R_FOLD3m), EC 2.5.1.15
   2 Amino 4 hydroxy 6 hydroxymethyl 7 8 dihydropteridine diphosphate + 4_Aminobenzoate → Dihydropteroate  (mitochondrion)
   Genes: FOL1 [YNL256W]

6. Formate-tetrahydrofolate ligase (R_FTHFLi), EC 6.3.4.3
   Formate + 5 6 7 8 Tetrahydrofolate → 10_Formyltetrahydrofolate  (cytosol)
   Genes: ADE3 [YGR204W]

7. Methenyltetrahydrofolate cyclohydrolase (R_MTHFC), EC 1.5.1.15, 3.5.4.9
   5 10 Methenyltetrahydrofolate ⇌ 10_Formyltetrahydrofolate  (cytosol)
   Genes: ADE3 [YGR204W]

8. Formate tetrahydrofolate ligase  mitochondrial irreversible (R_FTHFLmi), EC 6.3.4.3
   Formate + 5 6 7 8 Tetrahydrofolate ⇌ 10_Formyltetrahydrofolate  (mitochondrion)
   Genes: MIS1 [YBR084W]

9. Methenyltetrahydrifikate cyclohydrolase  mitochondrial (R_MTHFCm), EC 1.5.1.15, 3.5.4.9
   5 10 Methenyltetrahydrofolate ⇌ 10_Formyltetrahydrofolate  (mitochondrion)
   Genes: MIS1 [YBR084W]

10. Methylenetetrahydrofolate dehydrogenase (NADP) (R_MTHFD), EC 1.5.1.5
   5 10 Methylenetetrahydrofolate ⇌ 5 10 Methenyltetrahydrofolate  (cytosol)
   Genes: ADE3 [YGR204W]

11. Methylenetetrahydrofolate dehydrogenase  NAD (R_MTHFD2i), EC 1.5.1.15
   5 10 Methylenetetrahydrofolate → 5 10 Methenyltetrahydrofolate  (cytosol)
   Genes: MTD1 [YKR080W]

12. Methylenetetrahydrofolate dehydrogenase  NADP   mitochondrial (R_MTHFDm), EC 1.5.1.5
   5 10 Methylenetetrahydrofolate ⇌ 5 10 Methenyltetrahydrofolate  (mitochondrion)
   Genes: MIS1 [YBR084W]

13. Tetrahydrofolate aminomethyltransferase  mitochondrial (R_THFATm), EC 2.1.2.10
   5 10 Methenyltetrahydrofolate → 5_Formyltetrahydrofolate  (mitochondrion)
   Genes: GCV1 [YDR019C] and GCV2 [YMR189W] and GCV3 [YAL044C] and (PDB1 [YBR221C] and PDA1 [YER178W])

14. 5 formethyltetrahydrofolate cyclo ligase  mitochondrial (R_FTHFCLm), EC 6.3.3.2
   5_Formyltetrahydrofolate → 5 10 Methenyltetrahydrofolate  (mitochondrion)

15. 5 10 methylenetetrahydrofolatereductase  NADPH (R_MTHFR3), EC 1.5.1.20
   5 10 Methylenetetrahydrofolate → 5_Methyltetrahydrofolate  (cytosol)
   Genes: MET12 [YPL023C] or MET13 [YGL125W]